Rectum.out.p_ctg.gfa.seq.fa.len.circular.fa.058 (ParkinsonLab/ChickenGIT_modeling): pyruvate fermentation to ethanol I
Organism: an organism or community that the file does not name
21 reactions and 5 genes.

1. Acetyl-CoA:formate C-acetyltransferase, EC 2.3.1.54
   Pyruvate + CoA → Acetyl-CoA + Formate  (cytosol)
   Genes: Rectum_out_p_ctg_gfa_seq_fa_len_circular_1410267_1412492

2. acetaldehyde:NAD+ oxidoreductase (CoA-acetylating), EC 1.2.1.10
   NAD + CoA + Acetaldehyde ⇌ H+ + NADH + Acetyl-CoA  (cytosol)
   Genes: Rectum_out_p_ctg_gfa_seq_fa_len_circular_1407756_1405198

3. Ethanol:NAD+ oxidoreductase, EC 1.1.1.1
   NAD + Ethanol ⇌ H+ + NADH + Acetaldehyde  (cytosol)
   Genes: Rectum_out_p_ctg_gfa_seq_fa_len_circular_1407801_1405201

4. Glycerol:NAD+ oxidoreductase, EC 1.1.1.1
   NAD + Glycerol ⇌ H+ + NADH + D-Glyceraldehyde  (cytosol)
   Genes: Rectum_out_p_ctg_gfa_seq_fa_len_circular_1407801_1405201 or Rectum_out_p_ctg_gfa_seq_fa_len_circular_931177_930437

5. butanal:NAD+ oxidoreductase (CoA-acylating), EC 1.2.1.57
   NAD + CoA + Butanal ⇌ H+ + NADH + Butyryl-CoA  (cytosol)
   Genes: Rectum_out_p_ctg_gfa_seq_fa_len_circular_1407801_1405201

6. Retinol:NAD+ oxidoreductase, EC 1.1.1.1
   NAD + Retinol ⇌ H+ + NADH + Retinal  (cytosol)
   Genes: Rectum_out_p_ctg_gfa_seq_fa_len_circular_1407801_1405201

7. Propane-1,3-diol:NAD+ 1-oxidoreductase, EC 1.1.1.1
   H+ + NADH + Propanal ⇌ NAD + Optal  (cytosol)
   Genes: Rectum_out_p_ctg_gfa_seq_fa_len_circular_1407801_1405201 or Rectum_out_p_ctg_gfa_seq_fa_len_circular_597588_598745

8. Phenylethylalcohol:NAD+ oxidoreductase, EC 1.1.1.1
   NAD + 2-phenylethanol ⇌ H+ + NADH + alpha-Tolualdehyde  (cytosol)
   Genes: Rectum_out_p_ctg_gfa_seq_fa_len_circular_1407801_1405201

9. 4-Hydroxyphenylethanol:NAD+ oxidoreductase, EC 1.1.1.1
   NAD + Tyrosol ⇌ H+ + NADH + 4-Hydroxyphenylacetaldehyde  (cytosol)
   Genes: Rectum_out_p_ctg_gfa_seq_fa_len_circular_1407801_1405201

10. rxn03282, EC 1.1.1.1
   NAD + 5beta-Cholestane-3alpha,7alpha,26-triol ⇌ H+ + NADH + 3alpha,7alpha-Dihydroxy-5beta-cholestan-26-al  (cytosol)
   Genes: Rectum_out_p_ctg_gfa_seq_fa_len_circular_1407801_1405201

11. 3,4-Dihydroxyphenylethyleneglycol:NAD+ oxidoreductase, EC 1.1.1.1
   NAD + 3,4-Dihydroxyphenylethyleneglycol ⇌ H+ + NADH + 3,4-Dihydroxymandelaldehyde  (cytosol)
   Genes: Rectum_out_p_ctg_gfa_seq_fa_len_circular_1407801_1405201

12. 3-Methylbutanol:NAD(P) oxidoreductase, EC 1.1.1.1
   NAD + Isoamyl alcohol ⇌ H+ + NADH + 3-Methylbutanal  (cytosol)
   Genes: Rectum_out_p_ctg_gfa_seq_fa_len_circular_1407801_1405201

13. 1-hydroxymethylnaphthalene:NAD+ oxidoreductase, EC 1.1.1.1
   NAD + 1-Naphthalenemethanol ⇌ H+ + NADH + 1-Naphthaldehyde  (cytosol)
   Genes: Rectum_out_p_ctg_gfa_seq_fa_len_circular_1407801_1405201

14. (2-naphthyl)methanol:NAD+ oxidoreductase, EC 1.1.1.1
   NAD + (2-Naphthyl)methanol ⇌ H+ + NADH + 2-Naphthaldehyde  (cytosol)
   Genes: Rectum_out_p_ctg_gfa_seq_fa_len_circular_1407801_1405201

15. propanoyl-CoA:formate C-propanoyltransferase, EC 2.3.1.54
   CoA + 2-Oxobutyrate → Formate + Propionyl-CoA  (cytosol)
   Genes: Rectum_out_p_ctg_gfa_seq_fa_len_circular_1410267_1412492

16. Trichloroethanol:NAD+ oxidoreductase, EC 1.1.1.1
   H+ + NADH + Chloral hydrate → H2O + NAD + Trichloroethanol  (cytosol)
   Genes: Rectum_out_p_ctg_gfa_seq_fa_len_circular_1407801_1405201

17. alcophosphamide:NAD+ oxidoreductase, EC 1.1.1.1
   H+ + NADH + Aldophosphamide ⇌ NAD + Alcophosphamide  (cytosol)
   Genes: Rectum_out_p_ctg_gfa_seq_fa_len_circular_1407801_1405201

18. 2-phenyl-1,3-propanediol monocarbamate:NAD+ oxidoreductase, EC 1.1.1.1
   NAD + 2-Phenyl-1,3-propanediol monocarbamate ⇌ H+ + NADH + 3-Carbamoyl-2-phenylpropionaldehyde  (cytosol)
   Genes: Rectum_out_p_ctg_gfa_seq_fa_len_circular_1407801_1405201

19. 4-hydroxy-5-phenyltetrahydro-1,3-oxazin-2-one:NAD+ oxidoreductase, EC 1.1.1.1
   NAD + 4-Hydroxy-5-phenyltetrahydro-1,3-oxazin-2-one ⇌ H+ + NADH + 5-Phenyl-1,3-oxazinane-2,4-dione  (cytosol)
   Genes: Rectum_out_p_ctg_gfa_seq_fa_len_circular_1407801_1405201

20. trans-3-Chloro-2-propene-1-ol:NAD+ oxidoreductase, EC 1.1.1.1
   NAD + trans-3-Chloro-2-propene-1-ol ⇌ H+ + NADH + 3-Chloroallyl aldehyde  (cytosol)
   Genes: Rectum_out_p_ctg_gfa_seq_fa_len_circular_1407801_1405201

21. cis-3-Chloro-2-propene-1-ol:NAD+ oxidoreductase, EC 1.1.1.1
   NAD + cis-3-Chloro-2-propene-1-ol ⇌ H+ + NADH + cis-3-Chloroallyl aldehyde  (cytosol)
   Genes: Rectum_out_p_ctg_gfa_seq_fa_len_circular_1407801_1405201